RA3 (SystemsBioinformatics/pub-data), a genome-scale metabolic model of Pseudomonas putida KT2440: subsystems with one or two reactions

Synthesis and degradation of ketone bodies
- (S)-3-Hydroxy-3-methylglutaryl-CoA <-> Acetyl-CoA + Acetoacetate in the system. (S)-3-hydroxy-3-methylglutaryl-CoA acetoacetate-lyase (acetyl-CoA-forming) (EC 4.1.3.4), encoded by PP_3540 or PP_3394.
- Succinyl-CoA + Acetoacetate <-> Succinate + Acetoacetyl-CoA in the system. succinyl-CoA:acetoacetate CoA-transferase (EC 2.8.3.5), encoded by PP_3122 or PP_3123.

Microbial metabolism in diverse environments
- Hydrogen peroxide + Methanol <-> 2 H2O + Formaldehyde in the system. methanol:hydrogen-peroxide oxidoreductase (EC 1.11.1.6, 1.11.1.7, 1.11.1.21), encoded by PP_0481 or PP_0115 or PP_2887 or PP_3668.

Dioxin degradation
- NADH + Oxygen + H+ + Salicylate <-> H2O + NAD+ + CO2 + Catechol in the system. salicylate,NADH:oxygen oxidoreductase (1-hydroxylating, decarboxylating) (EC 1.14.13.1), encoded by PP_3199.

Phenazine biosynthesis
- ATP + CoA + Anthranilate <-> Diphosphate + AMP + Anthraniloyl-CoA in the system. Anthranilate:CoA ligase (AMP-forming) (EC 6.2.1.32), encoded by PP_2038 or PP_4549 or PP_4550.

Zeatin biosynthesis
- tRNA + Dimethylallyl diphosphate <-> Diphosphate + tRNA containing 6-isopentenyladenosine in the system. delta2-isopentenyl-diphosphate:tRNA isopentenyltransferase (EC 2.5.1.75), encoded by PP_4895.

Biosynthesis of amino acids
- H2O + 2 NAD+ + L-Histidinol -> 2 NADH + 2 H+ + L-Histidine in the system. L-histidinol:NAD+ oxidoreductase (EC 1.1.1.23), encoded by PP_0966.

Carbon metabolism
- Citrate <-> Isocitrate in the system. citrate hydroxymutase (EC 4.2.1.3), encoded by PP_2112 or PP_2336 or PP_2339.

Retinol metabolism
- NAD+ + Retinol <-> NADH + H+ + Retinal in the system. retinol:NAD+ oxidoreductase (EC 1.1.1.1, 1.1.1.105), encoded by PP_1616 or PP_3839 or PP_5210 or PP_4760 or PP_2988 or PP_2962 or PP_0072 or PP_2426.

C5-Branched dibasic acid metabolism
- ATP + CoA + Itaconate <-> ADP + Orthophosphate + Itaconyl-CoA in the system. Itaconate:CoA ligase (ADP-forming) (EC 6.2.1.5), encoded by PP_4185 or PP_4186.

Furfural degradation
- ATP + CoA + 2-Furoate <-> Diphosphate + AMP + 2-Furoyl-CoA in the system. 2-furoate:CoA ligase (AMP-forming) (EC 6.2.1.31), encoded by PP_2038.

Penicillin and cephalosporin biosynthesis
- Isopenicillin N <-> Penicillin N in the system. rxn02896 (EC 5.1.1.17), encoded by PP_4214.
- H2O + Penicillin <-> Penicilloic acid in the system. Penicillin hydrolase (EC 3.5.2.6), encoded by PP_2876.

Sphingolipid metabolism
- H2O + Sulfatide -> Sulfate + Galactosylceramide in the system. Sulfatide sulfohydrolase; (EC 3.1.6.1, 3.1.6.8), encoded by PP_3352 or PP_0077.

Ethylbenzene degradation
- CoA + Benzoylacetyl-CoA <-> Acetyl-CoA + Benzoyl-CoA in the system. rxn03796 (EC 2.3.1.16, 2.3.1.-), encoded by PP_3754 or PP_2137 or PP_2051 or PP_3355 or PP_0582.

Styrene degradation
- Ammonia + Acrylic acid <-> H2O + Acrylamide in the system. AMID5 (EC 3.5.1.4), encoded by PP_2932.
- 2 H2O + Phenylacetonitrile <-> Ammonia + Phenylacetic acid in the system. phenylacetonitrile aminohydrolase (EC 3.5.5.1), encoded by PP_0939 or PP_4463.

Atrazine degradation
- H2O + Hydroxyatrazine <-> Ethylamine + N-Isopropylammelide in the system. 4-(Ethylamino)-2-hydroxy-6-(isopropylamino)-1,3,5-triazine ethylaminohydrolase (EC 3.5.4.43), encoded by PP_3209.
- H2O + 2-Chloro-4-hydroxy-6-amino-1,3,5-triazine <-> Hydrochloric acid + Ammelide in the system. 4-(ethylamino)-2-hydroxy-6-(isopropylamino)-1,3,5-triazine ethylaminohydrolase (EC 3.5.4.43), encoded by PP_3209.

Polycyclic aromatic hydrocarbon degradation
- NADH + Oxygen + H+ + 1-Hydroxy-2-naphthoate <-> H2O + NAD+ + CO2 + Naphthalene-1,2-diol in the system. 1-hydroxy-2-naphthoate,NADH:oxygen oxidoreductase (2-hydroxylating, decarboxylating) (EC 1.14.13.1, 1.14.13.135), encoded by PP_3199.

Glycosphingolipid biosynthesis - globo and isoglobo series
- H2O + Globoside (G00094) <-> N-Acetyl-D-galactosamine + Globotriaosylceramide in the system. R05963_c (EC 3.2.1.52), encoded by PP_2145.

Biosynthesis of ansamycins
- D-Ribose 5-phosphate + Aminofructose 6-phosphate <-> Sedoheptulose 7-phosphate + Iminoerythrose 4-phosphate in the system. sedoheptulose-7-phosphate:D-glyceraldehyde-3-phosphate glycolaldehydetransferase; (EC 2.2.1.1), encoded by PP_4965.

Tetracycline biosynthesis
- NADPH + H+ + 18-Carbamoyl-3,5,7,9,11,13,15,17-octaoxooctadecanoyl-[acp] <-> NADP+ + C-9 Reduced nonaketamide in the system. rxn07132 (EC 1.1.1.-), encoded by PP_2784.

Metabolism of xenobiotics by cytochrome P450
- NADH + H+ + Chloral hydrate -> H2O + NAD+ + Trichloroethanol in the system. trichloroethanol:NAD+ oxidoreductase (EC 1.1.1.1), encoded by PP_1616 or PP_3839 or PP_5210 or PP_4760 or PP_2988 or PP_2962 or PP_0072 or PP_2426.

Biosynthesis of siderophore group nonribosomal peptides
- 6 ATP + 3 L-Serine + 3 2,3-Dihydroxybenzoate <-> 6 Diphosphate + 6 AMP + Enterochelin in the system. 2,3-dihydroxybenzoate:L-serine ligase (EC 6.3.2.14), encoded by PP_4243 or PP_4219 or PP_4221 or PP_4220 or PP_2563 or PP_3788 or PP_1183.

Insect hormone biosynthesis
- H2O + NAD+ + 2-trans,6-trans-Farnesal -> NADH + H+ + Farnesoic acid in the system. farnesal:NAD+ oxidoreductase (EC 1.2.1.3), encoded by PP_2487 or PP_3646 or PP_1948 or PP_5372 or PP_2694 or PP_5120 or PP_5258.

Biosynthesis of secondary metabolites
- NAD+ + CoA + 2-Oxoglutarate -> NADH + CO2 + H+ + Succinyl-CoA in the system. 2-Oxoglutarate dehydrogenase complex (EC 1.2.4.2, 1.8.1.4, 2.3.1.61), encoded by PP_4189 or PP_2151 or PP_4187 or PP_5366 or PP_4404 or PP_0338 or PP_4188 or PP_4403.

Betalain biosynthesis
- Oxygen + 3,4-Dihydroxy-L-phenylalanine -> 4,5-seco-Dopa in the system. 3,4-dihydroxy-L-phenylalanine:oxygen 4,5-oxidoreductase (decyclizing) (EC 1.13.11.-), encoded by PP_1869.

Carbon fixation pathways in prokaryotes
- 2-Methylfumaryl-CoA <-> 3-Methylfumaryl-CoA in the system. 2-methylfumaryl-CoA 1,4-CoA-mutase (EC 5.4.1.3), encoded by PP_3393.

2-Oxocarboxylic acid metabolism
- alpha-Isopropylmalate -> (2R,3S)-3-Isopropylmalate in the system. (2R,3S)-3-isopropylmalate hydro-lyase (2-isopropylmaleate-forming) (EC 4.2.1.33), encoded by PP_1985 or PP_1986.
- NAD+ + (2R,3S)-3-Isopropylmalate -> NADH + CO2 + H+ + 4-Methyl-2-oxopentanoate in the system. (2R,3S)-3-isopropylmalate:NAD+ oxidoreductase (EC 1.1.1.85), encoded by PP_1988.

Polyketide sugar unit biosynthesis
- dTDP-6-deoxy-beta-L-talose <-> dTDP-L-rhamnose in the system. dTDP-6-deoxy-beta-L-talose 4-epimerase (EC 5.1.3.25), encoded by PP_0501.

Biosynthesis of enediyne antibiotics
- Oxygen + Reduced acceptor + 2-Hydroxy-5-methyl-1-naphthoate <-> H2O + Acceptor + 2,7-Dihydroxy-5-methyl-1-naphthoate in the system. 2-hydroxy-5-methyl-1-naphthoate,hydrogen-donor:oxygen oxidoreductase (7-hydroxylating) (EC 1.14.99.49), encoded by PP_1955.
- ATP + Peptidyl-carrier protein + (S)-beta-Tyrosine <-> Diphosphate + AMP + (S)-beta-Tyrosyl-[pcp] in the system. (S)-beta-tyrosine:[peptidyl-carrier protein] ligase (AMP-forming) (EC 6.2.1.-), encoded by PP_4243 or PP_4219 or PP_4221 or PP_4220.

Biosynthesis of antibiotics
- NAD+ + L-Dihydroanticapsin <-> NADH + H+ + L-Anticapsin in the system. L-dihydroanticapsin:NAD+ oxidoreductase (EC 1.1.1.385), encoded by PP_2783 or PP_1946 or PP_1953 or PP_1852 or PP_3926 or PP_3073 or PP_1817 or PP_2002 or PP_2784 or PP_1951.
- NADH + H+ + (3E)-3-[(1R,5R,6S)-5-Hydroxy-7-oxabicyclo[4.1.0]heptan-2-ylidene]-2-oxopropanoate <-> NAD+ + 3-[(1R,2S,5R,6S)-5-Hydroxy-7-oxabicyclo[4.1.0]heptan-2-yl]-2-oxopropanoate in the system. R11067, encoded by PP_2540.

D-Arginine and D-ornithine metabolism
- H2O + Acceptor + D-Arginine <-> Ammonia + Reduced acceptor + 5-Guanidino-2-oxopentanoate in the system. D-arginine:acceptor oxidoreductase (deaminating) (EC 1.4.99.6), encoded by PP_2246.